Transport in an organism or community that the file does not name (part 1 of 2)
Subsystem of SRR9222209.asm1 (Gibbons-Lab/2021_microbiome_course_data), a genome-scale metabolic model of an organism or community that the file does not name. It holds 173 reactions and 141 genes.
The model file names no subsystems; reactions are grouped by the subsystem or pathway that their identifiers have in BiGG, VMH, KEGG or MetaCyc, so a group may be only a fragment of its pathway.

1. 2  hydroxymethyl phenol transport inout via proton symport
   2 Hydroxymethyl phenol [extracellular space] + H+ [extracellular space] ⇌ 2 Hydroxymethyl phenol [cytosol] + H+ [cytosol]

2. 2 Phosphoglycolate transport inout via proton symport
   2-Phosphoglycolate [extracellular space] + H+ [extracellular space] ⇌ 2-Phosphoglycolate [cytosol] + H+ [cytosol]

3. Trans-4-Hydroxy-L-proline transport (transport mechanism unknown - evidence from biolog data)
   Trans 4 Hydroxy L proline [extracellular space] ⇌ Trans 4 Hydroxy L proline [cytosol]

4. N-Acetyl-D-glucosamine transport via PEP:Pyr PTS
   N-Acetyl-D-glucosamine [extracellular space] + Phosphoenolpyruvate [cytosol] → N-Acetyl-D-glucosamine 6-phosphate [cytosol] + Pyruvate [cytosol]
   Genes: k141_93_16 or (k141_93_16 and k141_9_58)

5. Galactose transport via PTS
   D-Galactose [extracellular space] + Phosphoenolpyruvate [cytosol] ⇌ D-Galactose 6-phosphate [cytosol] + Pyruvate [cytosol]
   Genes: k141_93_16 and k141_9_58

6. Dipeptide transport via ABC system ala-gln
   Ala-Gln [extracellular space] + ATP [cytosol] + H2O [cytosol] → ADP [cytosol] + Ala-Gln [cytosol] + H+ [cytosol] + Phosphate [cytosol]

7. Dipeptide transport via ABC system ala-gly
   L-alanylglycine [extracellular space] + ATP [cytosol] + H2O [cytosol] → ADP [cytosol] + L-alanylglycine [cytosol] + H+ [cytosol] + Phosphate [cytosol]

8. Dipeptide transport via ABC system ala-his
   Ala-His [extracellular space] + ATP [cytosol] + H2O [cytosol] → ADP [cytosol] + Ala-His [cytosol] + H+ [cytosol] + Phosphate [cytosol]

9. Dipeptide transport via ABC system ala-leu
   Ala-Leu [extracellular space] + ATP [cytosol] + H2O [cytosol] → ADP [cytosol] + Ala-Leu [cytosol] + H+ [cytosol] + Phosphate [cytosol]

10. Dipeptide transport via ABC system ala-thr
   Ala-L-Thr-L [extracellular space] + ATP [cytosol] + H2O [cytosol] → ADP [cytosol] + Ala-L-Thr-L [cytosol] + H+ [cytosol] + Phosphate [cytosol]

11. L-alanine transport via ABC system
   L-Alanine [extracellular space] + ATP [cytosol] + H2O [cytosol] → ADP [cytosol] + L-Alanine [cytosol] + H+ [cytosol] + Phosphate [cytosol]
   Genes: k141_108_3 or k141_131_140 or k141_131_217 or k141_92_41 or k141_95_3 or (k141_76_54 and k141_76_55 and k141_76_56 and k141_76_57)

12. Arbutin transport via PEPPyr PTS
   Arbutin [extracellular space] + Phosphoenolpyruvate [cytosol] → Arbutin 6-phosphate [cytosol] + Pyruvate [cytosol]
   Genes: k141_93_16 or (k141_93_16 and k141_9_58)

13. L-arabinose transport via ABC system, EC 3.6.3.17
   L-Arabinose [extracellular space] + ATP [cytosol] + H2O [cytosol] → ADP [cytosol] + L-Arabinose [cytosol] + H+ [cytosol] + Phosphate [cytosol]
   Genes: k141_41_4 and k141_51_77

14. L-arabinose transport via proton symport
   L-Arabinose [extracellular space] + H+ [extracellular space] → L-Arabinose [cytosol] + H+ [cytosol]
   Genes: k141_109_69 or k141_123_38

15. L-ascorbate transport via PEP:Pyr PTS
   L-Ascorbate [extracellular space] + Phosphoenolpyruvate [cytosol] → L-ascorbate-6-phosphate [cytosol] + Pyruvate [cytosol]
   Genes: k141_93_16 and k141_9_58

16. L-aspartate transport via ABC system, EC 3.6.3.21
   L-Aspartate [extracellular space] + ATP [cytosol] + H2O [cytosol] → ADP [cytosol] + L-Aspartate [cytosol] + H+ [cytosol] + Phosphate [cytosol]
   Genes: k141_108_3 or k141_131_140 or k141_131_187 or k141_131_217 or k141_92_41 or k141_95_3 or (k141_108_3 and k141_95_3)

17. Biotin ABC transporter
   ATP [cytosol] + Biotin [extracellular space] + H2O [cytosol] → ADP [cytosol] + Biotin [cytosol] + H+ [cytosol] + Phosphate [cytosol]
   Genes: k141_51_15 and k141_51_16 and k141_51_17

18. Calcium efflux  via ABC system, EC 3.6.3.8
   ATP [cytosol] + Calcium [cytosol] + H2O [cytosol] → ADP [cytosol] + Calcium [extracellular space] + H+ [cytosol] + Phosphate [cytosol]
   Genes: k141_25_20 or k141_25_27 or k141_93_18

19. Cadmium transport out via ABC system, EC 3.6.3.3, 3.6.3.46
   ATP [cytosol] + Cadmium [cytosol] + H2O [cytosol] → ADP [cytosol] + Cadmium [extracellular space] + H+ [cytosol] + Phosphate [cytosol]
   Genes: k141_131_74

20. Cellobiose transport via ATP transporter
   ATP [cytosol] + Cellobiose [extracellular space] + H2O [cytosol] → ADP [cytosol] + Cellobiose [cytosol] + H+ [cytosol] + Phosphate [cytosol]
   Genes: k141_110_7 or (k141_110_7 and k141_131_84 and k141_77_77)

21. Choline transport via ABC system
   ATP [cytosol] + Choline [extracellular space] + H2O [cytosol] → ADP [cytosol] + Choline [cytosol] + H+ [cytosol] + Phosphate [cytosol]
   Genes: k141_22_11 or k141_51_16 or k141_86_14 or (k141_51_87 and k141_86_14)

22. Choline sulfate transport in via ABC system
   ATP [cytosol] + Choline sulfate [extracellular space] + H2O [cytosol] → ADP [cytosol] + Choline sulfate [cytosol] + H+ [cytosol] + Phosphate [cytosol]
   Genes: k141_51_16

23. L-carnitine transport via ABC system
   ATP [cytosol] + L-Carnitine [extracellular space] + H2O [cytosol] → ADP [cytosol] + L-Carnitine [cytosol] + H+ [cytosol] + Phosphate [cytosol]
   Genes: k141_51_16

24. L-cysteine transport via ABC system, EC 3.6.3.21
   ATP [cytosol] + L-Cysteine [extracellular space] + H2O [cytosol] → ADP [cytosol] + L-Cysteine [cytosol] + H+ [cytosol] + Phosphate [cytosol]
   Genes: k141_108_3 or k141_131_140 or k141_131_217 or k141_92_41 or k141_95_3 or (k141_82_8 and k141_95_3)

25. Dodecanoate transport via proton symport
   Dodecanoate (n-C12:0) [periplasm] + H+ [periplasm] → Dodecanoate (n-C12:0) [cytosol] + H+ [cytosol]

26. Dextrin transport in via proton symport
   Dextrin [extracellular space] + H+ [extracellular space] → Dextrin [cytosol] + H+ [cytosol]

27. Dipeptide transport via ABC system  ala asp
   Ala L asp L [extracellular space] + ATP [cytosol] + H2O [cytosol] → ADP [cytosol] + Ala L asp L [cytosol] + H+ [cytosol] + Phosphate [cytosol]
   Genes: k141_110_7 and k141_110_8 and k141_92_6

28. Dipeptide transport via ABC system  gly glu
   ATP [cytosol] + Gly glu L [extracellular space] + H2O [cytosol] → ADP [cytosol] + Gly glu L [cytosol] + H+ [cytosol] + Phosphate [cytosol]
   Genes: k141_110_7 and k141_110_8 and k141_92_6

29. Dipeptide transport via ABC system  met ala
   ATP [cytosol] + H2O [cytosol] + Met L ala L C8H16N2O3S [extracellular space] → ADP [cytosol] + H+ [cytosol] + Met L ala L C8H16N2O3S [cytosol] + Phosphate [cytosol]
   Genes: k141_110_7 and k141_110_8 and k141_92_6

30. Dipeptide transport via ABC system  gly asp
   ATP [cytosol] + Gly asp L [extracellular space] + H2O [cytosol] → ADP [cytosol] + Gly asp L [cytosol] + H+ [cytosol] + Phosphate [cytosol]
   Genes: k141_110_7 and k141_110_8 and k141_92_6

31. Dipeptide transport via ABC system  gly pro L
   ATP [cytosol] + Gly pro L C7H12N2O3 [extracellular space] + H2O [cytosol] → ADP [cytosol] + Gly pro L C7H12N2O3 [cytosol] + H+ [cytosol] + Phosphate [cytosol]
   Genes: k141_110_7 and k141_110_8 and k141_92_6

32. Dipeptide transport via ABC system  cgly
   ATP [cytosol] + Cys Gly [extracellular space] + H2O [cytosol] → ADP [cytosol] + Cys Gly [cytosol] + H+ [cytosol] + Phosphate [cytosol]
   Genes: k141_110_7 and k141_110_8 and k141_92_6

33. Dipeptide transport via ABC system  ala glu
   Ala L glu L [extracellular space] + ATP [cytosol] + H2O [cytosol] → ADP [cytosol] + Ala L glu L [cytosol] + H+ [cytosol] + Phosphate [cytosol]
   Genes: k141_110_7 and k141_110_8 and k141_92_6

34. Dipeptide transport via ABC system  gly asn
   ATP [cytosol] + Gly asn L [extracellular space] + H2O [cytosol] → ADP [cytosol] + Gly asn L [cytosol] + H+ [cytosol] + Phosphate [cytosol]
   Genes: k141_110_7 and k141_110_8 and k141_92_6

35. 5-Deoxy-D-ribose transport by diffusion
   5'-deoxyribose [cytosol] → 5'-deoxyribose [extracellular space]

36. 1-deoxy-d-xyluose transport
   1-deoxy-D-xylulose [extracellular space] ⇌ 1-deoxy-D-xylulose [periplasm]

37. Iron (II) transport via ABC system
   ATP [cytosol] + Fe2+ [extracellular space] + H2O [cytosol] → ADP [cytosol] + Fe2+ [cytosol] + H+ [cytosol] + Phosphate [cytosol]
   Genes: k141_119_40 or k141_131_13 or k141_131_147 or k141_75_25 or (k141_119_40 and k141_131_12) or (k141_131_12 and k141_131_13) or (k141_26_29 and k141_75_26) or (k141_75_25 and k141_75_26)

38. Iron (III) transport via ABC system, EC 3.6.3.30
   ATP [cytosol] + Iron (Fe3+) [extracellular space] + H2O [cytosol] → ADP [cytosol] + Iron (Fe3+) [cytosol] + H+ [cytosol] + Phosphate [cytosol]
   Genes: k141_26_29 or k141_26_30 or k141_26_86 or k141_48_25 or k141_75_25 or (k141_26_29 and k141_26_30)

39. Iron  III  dicitrate transport via ABC system
   ATP [cytosol] + 2 Citrate [extracellular space] + Iron (Fe3+) [extracellular space] + H2O [cytosol] → ADP [cytosol] + 2 Citrate [cytosol] + Iron (Fe3+) [cytosol] + H+ [cytosol] + Phosphate [cytosol]
   Genes: k141_26_29 or k141_75_26 or (k141_26_29 and k141_54_10)

40. D-fructose transport via PEP:Pyr PTS
   D-Fructose [extracellular space] + Phosphoenolpyruvate [cytosol] → D-Fructose 1-phosphate [cytosol] + Pyruvate [cytosol]
   Genes: k141_93_16 or (k141_93_16 and k141_9_58)

41. Galactarate transport in via proton symport
   D Galactarate [extracellular space] + H+ [extracellular space] → D Galactarate [cytosol] + H+ [cytosol]

42. D-Galactarate transport (transport mechanism unknown - evidence from biolog data)
   D-Galactarate [extracellular space] ⇌ D-Galactarate [cytosol]

43. Galactomannan transport via ABC system
   ATP [cytosol] + Galactomannan(n=4 repeat units mannose, alpha-1,4 man) [extracellular space] + H2O [cytosol] → ADP [cytosol] + Galactomannan(n=4 repeat units mannose, alpha-1,4 man) [cytosol] + H+ [cytosol] + Phosphate [cytosol]
   Genes: k141_92_4 and k141_92_5 and k141_92_6 and k141_92_7 and k141_92_8

44. Galactomannan transport via ABC system
   ATP [cytosol] + Galactomannan(n=6 repeat units mannose, alpha-1,4 man) [extracellular space] + H2O [cytosol] → ADP [cytosol] + Galactomannan(n=6 repeat units mannose, alpha-1,4 man) [cytosol] + H+ [cytosol] + Phosphate [cytosol]
   Genes: k141_92_4 and k141_92_5 and k141_92_6 and k141_92_7 and k141_92_8

45. Galactitol transport via PEP:Pyr PTS
   Galactitol [extracellular space] + Phosphoenolpyruvate [cytosol] → Galactitol 1-phosphate [cytosol] + Pyruvate [cytosol]
   Genes: k141_93_16 or (k141_93_16 and k141_9_58)

46. D-Galacturonate transport (transport mechanism unknown - evidence from biolog data)
   D-Galacturonate [extracellular space] ⇌ D-Galacturonate [cytosol]

47. D-galactose transport via ABC system, EC 3.6.3.17
   ATP [cytosol] + D-Galactose [extracellular space] + H2O [cytosol] → ADP [cytosol] + D-Galactose [cytosol] + H+ [cytosol] + Phosphate [cytosol]
   Genes: k141_50_30 or (k141_119_82 and k141_122_16 and k141_51_76)

48. D galactose transport in via proton symport
   D-Galactose [extracellular space] + H+ [extracellular space] → D-Galactose [cytosol] + H+ [cytosol]
   Genes: k141_26_61

49. D-glucosamine transport via PEP:Pyr PTS
   D-Glucosamine [extracellular space] + Phosphoenolpyruvate [cytosol] → D-Glucosamine 6-phosphate [cytosol] + Pyruvate [cytosol]
   Genes: k141_93_16 or (k141_93_16 and k141_9_58)

50. Glucomannan transport via ABC system
   ATP [cytosol] + Glucomannan (n=4 repeat units, glc beta-1,4 man) [extracellular space] + H2O [cytosol] → ADP [cytosol] + Glucomannan (n=4 repeat units, glc beta-1,4 man) [cytosol] + H+ [cytosol] + Phosphate [cytosol]
   Genes: k141_92_4 and k141_92_5 and k141_92_6 and k141_92_7 and k141_92_8

51. Glucomannan transport via ABC system
   ATP [cytosol] + Glucomannan (n=6 repeat units, glc beta-1,4 man) [extracellular space] + H2O [cytosol] → ADP [cytosol] + Glucomannan (n=6 repeat units, glc beta-1,4 man) [cytosol] + H+ [cytosol] + Phosphate [cytosol]
   Genes: k141_92_4 and k141_92_5 and k141_92_6 and k141_92_7 and k141_92_8

52. D-gluconate transport via proton symport, reversible
   D-Gluconate [extracellular space] + H+ [extracellular space] → D-Gluconate [cytosol] + H+ [cytosol]
   Genes: k141_87_136

53. D-glucose transport via ABC system, EC 3.6.3.17
   ATP [cytosol] + D-Glucose [extracellular space] + H2O [cytosol] → ADP [cytosol] + D-Glucose [cytosol] + H+ [cytosol] + Phosphate [cytosol]
   Genes: (k141_51_77 and k141_51_78) or (k141_119_49 and k141_127_9 and k141_51_78) or (k141_119_82 and k141_122_16 and k141_51_76) or (k141_127_9 and k141_41_3 and k141_51_78)

54. D-glucose transport via PEP:Pyr PTS
   D-Glucose [extracellular space] + Phosphoenolpyruvate [cytosol] → D-Glucose 6-phosphate [cytosol] + Pyruvate [cytosol]
   Genes: k141_93_16 or (k141_93_16 and k141_9_58)

55. L-glutamine transport via ABC system, EC 3.6.3.21
   ATP [cytosol] + L-Glutamine [extracellular space] + H2O [cytosol] → ADP [cytosol] + L-Glutamine [cytosol] + H+ [cytosol] + Phosphate [cytosol]
   Genes: k141_108_3 or k141_131_140 or k141_131_217 or k141_82_8 or k141_92_41 or k141_95_3 or (k141_108_3 and k141_131_140) or (k141_108_3 and k141_95_3) or (k141_131_141 and k141_82_8) or (k141_108_3 and k141_108_4 and k141_95_3)

56. Glucan transport via ATP transporter
   ATP [cytosol] + Beta-1,3/1,4-glucan (Barley, n=6, Glc beta1->3,4 Glc) [extracellular space] + H2O [cytosol] → ADP [cytosol] + Beta-1,3/1,4-glucan (Barley, n=6, Glc beta1->3,4 Glc) [cytosol] + H+ [cytosol] + Phosphate [cytosol]
   Genes: k141_110_7 and k141_77_77

57. Glucan transport via ATP transporter
   ATP [cytosol] + Beta-1,3/1,4-glucan (Barley, n=4, Glc beta1->3,4 Glc) [extracellular space] + H2O [cytosol] → ADP [cytosol] + Beta-1,3/1,4-glucan (Barley, n=4, Glc beta1->3,4 Glc) [cytosol] + H+ [cytosol] + Phosphate [cytosol]
   Genes: k141_110_7 and k141_77_77

58. L-glutamate transport via ABC system, EC 3.6.3.21
   ATP [cytosol] + L-Glutamate [extracellular space] + H2O [cytosol] → ADP [cytosol] + L-Glutamate [cytosol] + H+ [cytosol] + Phosphate [cytosol]
   Genes: k141_108_3 or k141_131_140 or k141_131_187 or k141_131_217 or k141_92_41 or k141_95_3 or (k141_108_3 and k141_95_3) or (k141_95_3 and k141_95_4)

59. Glycine betaine transport via ABC system
   ATP [cytosol] + Glycine betaine [extracellular space] + H2O [cytosol] → ADP [cytosol] + Glycine betaine [cytosol] + H+ [cytosol] + Phosphate [cytosol]
   Genes: k141_29_42 or k141_51_16 or k141_53_43 or k141_86_14 or k141_94_10 or (k141_51_87 and k141_86_14)

60. Sn-Glycerol 3-phosphate transport via ABC system, EC 3.6.3.20
   ATP [cytosol] + Glycerol 3-phosphate [extracellular space] + H2O [cytosol] → ADP [cytosol] + Glycerol 3-phosphate [cytosol] + H+ [cytosol] + Phosphate [cytosol]
   Genes: (k141_51_77 and k141_92_185) or (k141_109_68 and k141_127_9 and k141_90_4)

61. Gly-Cys ABC transporters
   ATP [cytosol] + Gly-Cys [extracellular space] + H2O [cytosol] → ADP [cytosol] + Gly-Cys [cytosol] + Phosphate [cytosol]

62. Dipeptide transport via ABC system gly-gln
   ATP [cytosol] + Gly-Gln [extracellular space] + H2O [cytosol] → ADP [cytosol] + Gly-Gln [cytosol] + H+ [cytosol] + Phosphate [cytosol]

63. Tripeptide transport
   ATP [cytosol] + Glycine-glycine-glutamine tripeptide [extracellular space] + H2O [cytosol] → ADP [cytosol] + Glycine-glycine-glutamine tripeptide [cytosol] + H+ [cytosol] + Phosphate [cytosol]

64. Gly-Leu ABC transporters
   ATP [cytosol] + Gly-Leu [extracellular space] + H2O [cytosol] → ADP [cytosol] + Gly-Leu [cytosol] + Phosphate [cytosol]

65. Dipeptide transport via ABC system gly-met
   ATP [cytosol] + Gly-Met [extracellular space] + H2O [cytosol] → ADP [cytosol] + Gly-Met [cytosol] + H+ [cytosol] + Phosphate [cytosol]

66. Gly-Phe ABC transporters
   ATP [cytosol] + Gly-Phe [extracellular space] + H2O [cytosol] → ADP [cytosol] + Gly-Phe [cytosol] + Phosphate [cytosol]

67. Gly-Try ABC transporters
   ATP [cytosol] + Gly-Tyr [extracellular space] + H2O [cytosol] → ADP [cytosol] + Gly-Tyr [cytosol] + Phosphate [cytosol]

68. Glycine transport via ABC system
   ATP [cytosol] + Glycine [periplasm] + H2O [cytosol] → ADP [cytosol] + Glycine [cytosol] + H+ [cytosol] + Phosphate [cytosol]
   Genes: (k141_108_4 and k141_95_3 and k141_95_4) or (k141_76_55 and k141_76_56 and k141_76_57 and k141_87_105)

69. Glutathione transport
   ATP [cytosol] + Reduced glutathione [extracellular space] + H2O [cytosol] → ADP [cytosol] + Reduced glutathione [cytosol] + H+ [cytosol] + Phosphate [cytosol]
   Genes: (k141_108_3 and k141_95_3) or (k141_24_42 and k141_56_16) or (k141_56_18 and k141_92_7) or (k141_82_8 and k141_95_3) or (k141_24_41 and k141_24_42 and k141_56_16) or (k141_24_42 and k141_56_16 and k141_56_17)

70. H2s transport (diffusion)
   Hydrogen sulfide [cytosol] ⇌ Hydrogen sulfide [extracellular space]
   Genes: none (spontaneous)

71. Heme transport via ABC system, EC 3.6.3.41
   ATP [cytosol] + H2O [cytosol] + Protoheme [extracellular space] → ADP [cytosol] + H+ [cytosol] + Protoheme [cytosol] + Phosphate [cytosol]
   Genes: k141_75_26

72. Hexanesulfonate transport via ABC system
   ATP [cytosol] + H2O [cytosol] + Hexanesulfonate [extracellular space] → ADP [cytosol] + H+ [cytosol] + Hexanesulfonate [cytosol] + Phosphate [cytosol]
   Genes: k141_53_43

73. L-histidine transport via ABC system, EC 3.6.3.21
   ATP [cytosol] + H2O [cytosol] + L-Histidine [extracellular space] → ADP [cytosol] + H+ [cytosol] + L-Histidine [cytosol] + Phosphate [cytosol]
   Genes: k141_108_3 or k141_131_140 or k141_131_186 or k141_131_217 or k141_92_41 or k141_95_3

74. Hydroxymethl pyrimidine phosphate ABC transport
   4-Amino-5-hydroxymethyl-2-methylpyrimidine [extracellular space] + ATP [cytosol] + H2O [cytosol] → 4-Amino-5-hydroxymethyl-2-methylpyrimidine [cytosol] + ADP [cytosol] + H+ [cytosol] + Phosphate [cytosol]
   Genes: k141_131_186 or k141_26_17

75. Hydroquinone transport inout via proton symport
   H+ [extracellular space] + Hydroquinone [extracellular space] ⇌ H+ [cytosol] + Hydroquinone [cytosol]

76. Indoleacetaldehyde transport  extracellular
   Indole 3 acetaldehyde [cytosol] ⇌ Indole 3 acetaldehyde [extracellular space]

77. L-isoleucine transport via ABC system
   ATP [cytosol] + H2O [cytosol] + L-Isoleucine [extracellular space] → ADP [cytosol] + H+ [cytosol] + L-Isoleucine [cytosol] + Phosphate [cytosol]
   Genes: k141_108_3 or k141_131_140 or k141_131_217 or k141_92_41 or k141_95_3 or (k141_76_54 and k141_76_55 and k141_76_56 and k141_76_57)

78. L isoleucine reversible transport via proton symport
   H+ [extracellular space] + L-Isoleucine [extracellular space] → H+ [cytosol] + L-Isoleucine [cytosol]
   Genes: k141_106_9 or (k141_106_8 and k141_106_9)

79. Myo-Inositol transport (transport mechanism unknown - evidence from biolog data)
   Myo-Inositol [extracellular space] ⇌ Myo-Inositol [cytosol]

80. Inositol transport in via ABC transport
   ATP [cytosol] + H2O [cytosol] + Myo-Inositol [extracellular space] → ADP [cytosol] + H+ [cytosol] + Myo-Inositol [cytosol] + Phosphate [cytosol]
   Genes: k141_119_60 and k141_127_9

81. Potassium ABC transporter, EC 3.6.3.10, 3.6.3.12
   ATP [cytosol] + H2O [cytosol] + Potassium [extracellular space] → ADP [cytosol] + H+ [cytosol] + Potassium [cytosol] + Phosphate [cytosol]
   Genes: k141_75_53 or k141_75_54 or k141_75_55 or (k141_75_54 and k141_75_55) or (k141_75_53 and k141_75_54 and k141_75_55)

82. Potassium transport via uniport (facilitated diffusion)
   Potassium [extracellular space] ⇌ Potassium [cytosol]
   Genes: k141_131_195

83. Lactose transport via ABC system (import)
   ATP [cytosol] + H2O [cytosol] + Lactose [extracellular space] → ADP [cytosol] + H+ [cytosol] + Lactose [cytosol] + Phosphate [cytosol]
   Genes: k141_131_84 or (k141_51_77 and k141_51_78) or (k141_56_41 and k141_56_42)

84. Cysteate transport via ABC system
   L-Cysteate [extracellular space] + ATP [cytosol] + H2O [cytosol] → L-Cysteate [cytosol] + ADP [cytosol] + H+ [cytosol] + Phosphate [cytosol]
   Genes: k141_53_43

85. L-leucine transport via ABC system
   ATP [cytosol] + H2O [cytosol] + L-Leucine [extracellular space] → ADP [cytosol] + H+ [cytosol] + L-Leucine [cytosol] + Phosphate [cytosol]
   Genes: k141_108_3 or k141_131_140 or k141_131_217 or k141_92_41 or k141_95_3 or (k141_76_54 and k141_76_55 and k141_76_56 and k141_76_57)

86. L leucine reversible transport via proton symport
   H+ [extracellular space] + L-Leucine [extracellular space] → H+ [cytosol] + L-Leucine [cytosol]
   Genes: k141_106_9 or (k141_106_8 and k141_106_9)

87. Laminoribiose transport via ABC-transporter
   ATP [cytosol] + H2O [cytosol] + Laminaribiose [extracellular space] → ADP [cytosol] + H+ [cytosol] + Laminaribiose [cytosol] + Phosphate [cytosol]
   Genes: k141_110_7 or (k141_119_82 and k141_122_16 and k141_51_76)

88. Tripeptide transport
   ATP [cytosol] + H2O [cytosol] + Lysine-glutamine-glycine tripeptide [extracellular space] → ADP [cytosol] + H+ [cytosol] + Lysine-glutamine-glycine tripeptide [cytosol] + Phosphate [cytosol]